A KEGG organism pathway
Organism: Cupriavidus sp. DF5525 (Prokaryotes > Bacteria > Betaproteobacteria > Cupriavidus)
Derived from the reference map by orthology, which does not show that the pathway is active here.
Only part of this genome's gene assignments is listed here.

Reactions:
  3-[(3aS,4S,5R,7aS)-5-Hydroxy-7a-methyl-1-oxooctahydro-1H-inden-4-yl]-3-oxopropanoyl-CoA => Acetyl-CoA + (3aS,4S,5R,7aS)-5-Hydroxy-7a-methyl-1-oxooctahydro-1H-indene-4-carboxyl-CoA. 3-[(3aS,4S,5R,7aS)-5-Hydroxy-7a-methyl-1-oxooctahydro-1H-inden-4-yl]-3-oxopropanoyl-CoA + CoA <=> (3aS,4S,5R,7aS)-5-Hydroxy-7a-methyl-1-oxooctahydro-1H-indene-4-carboxyl-CoA + Acetyl-CoA (R13479, EC 2.3.1.16). Catalysed by acetyl-CoA acyltransferase: ABNX08_039390.
  9-Carboxy-6-methyl-3,7-dioxononanoyl-CoA => Acetyl-CoA + 7-Carboxy-4-methyl-5-oxoheptanoyl-CoA. 9-Carboxy-6-methyl-3,7-dioxononanoyl-CoA + CoA <=> 7-Carboxy-4-methyl-5-oxoheptanoyl-CoA + Acetyl-CoA (R13483, EC 2.3.1.16). Catalysed by acetyl-CoA acyltransferase: ABNX08_039390.
  2-Hydroxy-cis-hex-2,4-dienoate => 4-Hydroxy-2-oxohexanoic acid. 2-Hydroxy-cis-hex-2,4-dienoate + H2O <=> 4-Hydroxy-2-oxohexanoic acid (R05864, EC 4.2.1.132). Catalysed by 2-oxopent-4-enoate/cis-2-oxohex-4-enoate hydratase: dmpE (ABNX08_008125), dmpE (ABNX08_012100).
  3,24-Dioxocholest-4-en-26-oyl-CoA => Propanoyl-CoA + 3-Oxochol-4-en-24-oyl-CoA. 3,24-Dioxocholest-4-en-26-oyl-CoA + CoA <=> 3-Oxochol-4-en-24-oyl-CoA + Propanoyl-CoA (R13467, EC 2.3.1.16). Catalysed by acetyl-CoA acyltransferase: ABNX08_039390.
  3,22-Dioxochol-4-en-24-oyl-CoA => Acetyl-CoA + 3-Oxopregnene-20-carboxyl-CoA. 3,22-Dioxochol-4-en-24-oyl-CoA + CoA <=> 3-Oxopregnene-20-carboxyl-CoA + Acetyl-CoA (R13471, EC 2.3.1.16). Catalysed by acetyl-CoA acyltransferase: ABNX08_039390.

Name of this pathway: Steroid degradation - Cupriavidus sp. DF5525
KEGG pathway cupd00984
Class: Metabolism > Xenobiotics biodegradation and metabolism
